Inositol phosphate metabolism in Chlamydia trachomatis serovar G (strain G/11074)
Subsystem of Path2Models BMID000000142501, a genome-scale metabolic model of Chlamydia trachomatis serovar G (strain G/11074). It holds 1 reaction and 2 genes.
The model assigns no subsystems; reactions are grouped by the KEGG pathway of their KEGG reaction, so a group may be only a fragment of its pathway. Arrows are two-way because the pipeline did not curate directions.

reaction | equation | compartment | EC | gene rule | PMID
MNXR5115_i: D-glyceraldehyde-3-phosphate aldose-ketose-isomerase | glycerone phosphate <=> D-glyceraldehyde 3-phosphate | intracellular | 5.3.1.1 | G11074_01680 or MetaCyc_GJU4_346_MONOMER | -

Genes: G11074_01680, MetaCyc_GJU4_346_MONOMER